Pyruvate metabolism in Streptococcus parasanguinis
Subsystem of 1318.0 (lanl/friendlyNets), a genome-scale metabolic model of Streptococcus parasanguinis. It holds 5 reactions and 5 genes.
The model file names no subsystems; reactions are grouped by the subsystem or pathway that their identifiers have in BiGG, VMH, KEGG or MetaCyc, so a group may be only a fragment of its pathway.

1. phosphate:oxaloacetate carboxy-lyase (adding phosphate;phosphoenolpyruvate-forming), EC 4.1.1.31
   Oxaloacetate + Phosphate + H+ <=> H2O + CO2 + Phosphoenolpyruvate  (cytosol)
   Genes: WP_061455062.1

2. (S)-malate:NAD+ oxidoreductase (decarboxylating), EC 1.1.1.38, 1.1.1.39
   L-Malate + NAD => NADH + CO2 + Pyruvate  (cytosol)
   Genes: WP_061455658.1

3. Pyruvate:oxygen 2-oxidoreductase (phosphorylating), EC 1.2.3.3
   O2 + Phosphate + Pyruvate + H+ => H2O2 + Acetylphosphate + CO2  (cytosol)
   Genes: WP_061454911.1

4. Acetyl phosphate phosphohydrolase, EC 3.6.1.7
   H2O + Acetylphosphate => Phosphate + Acetate + H+  (cytosol)
   Genes: WP_049488447.1

5. (R)-S-Lactoylglutathione methylglyoxal-lyase (isomerizing), EC 4.4.1.5
   (R)-S-Lactoylglutathione <=> 2-Oxopropanal + GSH  (cytosol)
   Genes: WP_003006623.1